Terpenoid backbone biosynthesis in Homo sapiens
Subsystem of ecModel (SysBioChalmers/EnzymeConstrained_humanModels), a genome-scale metabolic model of Homo sapiens. It holds 17 reactions and 12 genes.

- farnesyl-PP + 7 isopentenyl-pPP → pmet_HMR_6901 in the cytosol. (arm), encoded by PDSS1 or PDSS2.
- pmet_HMR_6901 [cytosol] + 2.4155e-05 prot_Q5T2R2 [extracellular] → all-trans-decaprenyl-diphosphate [cytosol] + 7 PPi [cytosol]. (No1), encoded by PDSS1.
- pmet_HMR_6901 [cytosol] + 2.4155e-05 prot_Q86YH6 [extracellular] → all-trans-decaprenyl-diphosphate [cytosol] + 7 PPi [cytosol]. (No2), encoded by PDSS2.
- 4-hydroxybenzoate [mitochondria] + all-trans-decaprenyl-diphosphate [mitochondria] + 0.036619 prot_Q96H96 [extracellular] → 3-decaprenyl-4-hydroxybenzoate [mitochondria] + PPi [mitochondria]. (No1), encoded by COQ2.
- 3-decaprenyl-4-hydroxybenzoate [mitochondria] + H+ [mitochondria] + NADPH [mitochondria] + O2 [mitochondria] + 1.177e-05 prot_Q9Y2Z9 [extracellular] → 3,4-dihydroxy-5-all-trans-decaprenylbenzoate [mitochondria] + H2O [mitochondria] + NADP+ [mitochondria]. (No1), encoded by COQ6.
- 3,4-dihydroxy-5-all-trans-decaprenylbenzoate [mitochondria] + SAM [mitochondria] + 3.1566e-06 prot_Q9NZJ6 [extracellular] → 3-methoxy-4-hydroxy-5-all-trans-decaprenylbenzoate [mitochondria] + H+ [mitochondria] + SAH [mitochondria]. (No1), encoded by COQ3.
- 3-methoxy-4-hydroxy-5-all-trans-decaprenylbenzoate + H+ → 2-methoxy-6-(all-trans-decaprenyl)phenol + CO2 in the mitochondria. HMR_6906 (EC 4.1.1.-), no gene assigned.
- 2-methoxy-6-(all-trans-decaprenyl)phenol [mitochondria] + 3 H+ [mitochondria] + NADPH [mitochondria] + O2 [mitochondria] + 1.177e-05 prot_Q9Y2Z9 [extracellular] → 2-methoxy-6-all trans-decaprenyl-2-methoxy-1,4-benzoquinol [mitochondria] + H2O [mitochondria] + NADP+ [mitochondria]. (No1), encoded by COQ6.
- 2-methoxy-6-all trans-decaprenyl-2-methoxy-1,4-benzoquinol [mitochondria] + SAM [mitochondria] + 3.1566e-06 prot_Q5HYK3 [extracellular] → 6-methoxy-3-methyl-2-all-trans-decaprenyl-1,4-benzoquinol [mitochondria] + H+ [mitochondria] + SAH [mitochondria]. (No1), encoded by COQ5.
- 6-methoxy-3-methyl-2-all-trans-decaprenyl-1,4-benzoquinol [mitochondria] + H+ [mitochondria] + NADPH [mitochondria] + O2 [mitochondria] + 1.177e-05 prot_Q99807 [extracellular] → 3-demethylubiquinol-10 [mitochondria] + H2O [mitochondria] + NADP+ [mitochondria]. (No1), encoded by COQ7.
- 3-demethylubiquinol-10 [mitochondria] + SAM [mitochondria] + 3.1566e-06 prot_Q9NZJ6 [extracellular] → 2 H+ [mitochondria] + SAH [mitochondria] + ubiquinol [mitochondria]. (No1), encoded by COQ3.
- cysteine → L-cysteine + H2O in the cytosol. HMR_7165, no gene assigned.
- L-cysteine [cytosol] + farnesyl-PP [cytosol] + 0.00042088 prot_P49354 [extracellular] + 0.00042088 prot_P49356 [extracellular] → PPi [cytosol] + S-farnesyl-protein [cytosol]. (No1), encoded by FNTA and FNTB.
- H2O [cytosol] + S-farnesyl-protein [cytosol] + 1.7841e-06 prot_O75844 [extracellular] → S-farnesyl-L-cysteine [cytosol]. (No1), encoded by ZMPSTE24.
- S-farnesyl-L-cysteine [cytosol] + SAM [cytosol] + 0.00022222 prot_O60725 [extracellular] → S-farnesyl-L-cysteine-methyl ester [cytosol] + H+ [cytosol] + SAH [cytosol]. (No1), encoded by ICMT.
- S-farnesyl-L-cysteine-methyl ester + H2O → farnesylcysteine in the cytosol. HMR_7169, no gene assigned.
- farnesylcysteine [cytosol] + H2O [cytosol] + O2 [cytosol] + 2.0886 prot_Q9UHG3 [extracellular] → 2-trans,6-trans-farnesal [cytosol] + cysteine [cytosol] + H2O2 [cytosol]. (No1), encoded by PCYOX1.

Genes: PDSS1, PDSS2, COQ2, COQ6, COQ3, COQ5, COQ7, FNTA, FNTB, ZMPSTE24, ICMT, PCYOX1